One subsystem of AGORA2 Salmonella enterica subsp enterica serovar Typhi str ST0208, a genome-scale metabolic model of Salmonella enterica subsp enterica serovar Typhi str ST0208, version 2.01: 3 reactions and 2 genes.

1. 6, 7-Dihydropteridine Reductase, EC 1.5.1.34
   6,7-dihydrobiopterin + H+ + NADH => NAD+ + 5,6,7,8-tetrahydrobiopterin  (cytosol)
   Genes: Y3W_RS0115105
   MetaNetX MNXR97436

2. GTP Cyclohydrolase I, EC 3.5.4.16
   GTP + H2O => 7,8-dihydroneopterin 3-triphosphate(4-) + Formate + H+  (cytosol)
   Genes: 1176487.3.1523_1.peg
   Rhea 17476; KEGG R00424; MetaNetX MNXR100453

3. NADPH:6, 7-Dihydropteridine Oxidoreductase Ec:1.5.1.34
   6,7-dihydrobiopterin + H+ + NADPH => NADP+ + 5,6,7,8-tetrahydrobiopterin  (cytosol)
   Genes: Y3W_RS0115105
   MetaNetX MNXR105334

Genes: Y3W_RS0115105, 1176487.3.1523_1.peg

Subsystem: Tetrahydrobiopterin metabolism